# Cardiolipin Biosynthesis CL(10:0/a-13:0/21:0/21:0) (SMP0179311)

Organism: Homo sapiens
Category: Metabolic

## Description
Cardiolipin (CL) is an important component of the inner mitochondrial membrane where it constitutes about 20% of the total lipid composition. It is essential for the optimal function of numerous enzymes that are involved in mitochondrial energy metabolism (Wikipedia). Cardiolipin biosynthesis occurs mainly in the mitochondria, but there also exists an alternative synthesis route for CDP-diacylglycerol that takes place in the endoplasmic reticulum. This second route may supplement this pathway. All membrane-localized enzymes are coloured dark green in the image. First, dihydroxyacetone phosphate (or glycerone phosphate) from glycolysis is used by the cytosolic enzyme glycerol-3-phosphate dehydrogenase [NAD(+)] to synthesize sn-glycerol 3-phosphate. Second, the mitochondrial outer membrane enzyme glycerol-3-phosphate acyltransferase esterifies an acyl-group to the sn-1 position of sn-glycerol 3-phosphate to form 1-acyl-sn-glycerol 3-phosphate (lysophosphatidic acid or LPA). Third, the enzyme 1-acyl-sn-glycerol-3-phosphate acyltransferase converts LPA into phosphatidic acid (PA or 1,2-diacyl-sn-glycerol 3-phosphate) by esterifying an acyl-group to the sn-2 position of the glycerol backbone. PA is then transferred to the inner mitochondrial membrane to continue cardiolipin synthesis. Fourth, magnesium-dependent phosphatidate cytidylyltransferase catalyzes the conversion of PA into CDP-diacylglycerol. Fifth, CDP-diacylglycerol--glycerol-3-phosphate 3-phosphatidyltransferase synthesizes phosphatidylglycerophosphate (PGP). Sixth, phosphatidylglycerophosphatase and protein-tyrosine phosphatase dephosphorylates PGP to form phosphatidylglycerol (PG). Last, cardiolipin synthase catalyzes the synthesis of cardiolipin by transferring a phosphatidyl group from a second CDP-diacylglycerol to PG. It requires a divalent metal cation cofactor.

## References
PMID 16678169, PMID 21173190, PMID 22409430, PMID 16460752, PMID 24549054, PMID 7772607, PMID 14702039, PMID 17974005